iJN1462 (nk17111025-hub/ATCC23270-GEM): Transport, ABC system
Organism: Pseudomonas putida KT2440
53 reactions and 73 genes.
The model file names no subsystems; reactions are grouped by the subsystem or pathway that their identifiers have in BiGG, VMH, KEGG or MetaCyc, so a group may be only a fragment of its pathway.

- 1 3 Diaminopropane [periplasm] + ATP [cytosol] + H2O [cytosol] -> 1 3 Diaminopropane [cytosol] + ADP [cytosol] + H [cytosol] + Phosphate [cytosol]. 1 3 diaminopromane transport via ABC system periplasm, no gene assigned.
- 1 5 Diaminopentane [periplasm] + ATP [cytosol] + H2O [cytosol] -> 1 5 Diaminopentane [cytosol] + ADP [cytosol] + H [cytosol] + Phosphate [cytosol]. cadaverine transport via ABC system periplasm, no gene assigned.
- 4_Aminobutanoate [periplasm] + ATP [cytosol] + H2O [cytosol] -> 4_Aminobutanoate [cytosol] + ADP [cytosol] + H [cytosol] + Phosphate [cytosol]. GABA transport via ABC system periplasm, encoded by PP_3814 and PP_3815 and PP_3816 and PP_3817.
- cis 4 Hydroxy D proline [periplasm] + ATP [cytosol] + H2O [cytosol] -> cis 4 Hydroxy D proline [cytosol] + ADP [cytosol] + H [cytosol] + Phosphate [cytosol]. cis 4 Hydroxy D proline transport via ABC system, encoded by yveA.
- trans 4 HydroxyL proline [periplasm] + ATP [cytosol] + H2O [cytosol] -> trans 4 HydroxyL proline [cytosol] + ADP [cytosol] + H [cytosol] + Phosphate [cytosol]. trans 4 Hydroxy D proline transport via ABC system, encoded by yveA.
- 5_Aminopentanoate [periplasm] + ATP [cytosol] + H2O [cytosol] -> 5_Aminopentanoate [cytosol] + ADP [cytosol] + H [cytosol] + Phosphate [cytosol]. D amino valeric acid transport via ABC system periplasm, encoded by livF-I and livG and livM and livH and livK.
- 5_Oxoproline [periplasm] + ATP [cytosol] + H2O [cytosol] -> 5_Oxoproline [cytosol] + ADP [cytosol] + H [cytosol] + Phosphate [cytosol]. L oxoproline transport via ABC system, no gene assigned.
- Agmatine [periplasm] + ATP [cytosol] + H2O [cytosol] -> ADP [cytosol] + Agmatine [cytosol] + H [cytosol] + Phosphate [cytosol]. agmatine transport via ABC system periplasm, no gene assigned.
- L alanineL glutamate [periplasm] + ATP [cytosol] + H2O [cytosol] -> L alanineL glutamate [cytosol] + ADP [cytosol] + H [cytosol] + Phosphate [cytosol]. L Alaninylglutamate LalaLglu transport via ABC system periplasm, encoded by (dppA-I or dppA-II or dppA-III) and dppB and dppC and dppD and dppF.
- L_alaninylhistidine [periplasm] + ATP [cytosol] + H2O [cytosol] -> ADP [cytosol] + L_alaninylhistidine [cytosol] + H [cytosol] + Phosphate [cytosol]. L Alaninylhistidine Ala His transport via ABC system periplasm, encoded by (dppA-I or dppA-II or dppA-III) and dppB and dppC and dppD and dppF.
- L_alaninylleucine [periplasm] + ATP [cytosol] + H2O [cytosol] -> ADP [cytosol] + L_alaninylleucine [cytosol] + H [cytosol] + Phosphate [cytosol]. L Alaninylleucine Ala Leu transport via ABC system periplasm, encoded by (dppA-I or dppA-II or dppA-III) and dppB and dppC and dppD and dppF.
- L_alaninylthreonine [periplasm] + ATP [cytosol] + H2O [cytosol] -> ADP [cytosol] + L_alaninylthreonine [cytosol] + H [cytosol] + Phosphate [cytosol]. L Alaninylthreonine Ala thr transport via ABC system periplasm, encoded by (dppA-I or dppA-II or dppA-III) and dppB and dppC and dppD and dppF.
- L_alaninyltryptophan [periplasm] + ATP [cytosol] + H2O [cytosol] -> ADP [cytosol] + L_alaninyltryptophan [cytosol] + H [cytosol] + Phosphate [cytosol]. L Alaninyltryptophan Ala Trp transport via ABC system periplasm, encoded by (dppA-I or dppA-II or dppA-III) and dppB and dppC and dppD and dppF.
- ATP [cytosol] + beta alanylL alanine [periplasm] + H2O [cytosol] -> ADP [cytosol] + beta alanylL alanine [cytosol] + H [cytosol] + Phosphate [cytosol]. beta alanyl L alanine transport via ABC system periplasm, encoded by (dppA-I or dppA-II or dppA-III) and dppB and dppC and dppD and dppF.
- ATP [cytosol] + beta alanyl beta alanine [periplasm] + H2O [cytosol] -> ADP [cytosol] + beta alanyl beta alanine [cytosol] + H [cytosol] + Phosphate [cytosol]. beta alanyl beta alanine transport via ABC system periplasm, encoded by (dppA-I or dppA-II or dppA-III) and dppB and dppC and dppD and dppF.
- ATP [cytosol] + beta alanylL glycine [periplasm] + H2O [cytosol] -> ADP [cytosol] + beta alanylL glycine [cytosol] + H [cytosol] + Phosphate [cytosol]. beta alanyl L glycine transport via ABC system periplasm, encoded by (dppA-I or dppA-II or dppA-III) and dppB and dppC and dppD and dppF.
- ATP [cytosol] + beta alanylL leucine [periplasm] + H2O [cytosol] -> ADP [cytosol] + beta alanylL leucine [cytosol] + H [cytosol] + Phosphate [cytosol]. beta alanyl L leucine transport via ABC system periplasm, encoded by (dppA-I or dppA-II or dppA-III) and dppB and dppC and dppD and dppF.
- ATP [cytosol] + beta_Alaninamide [periplasm] + H2O [cytosol] -> ADP [cytosol] + beta_Alaninamide [cytosol] + H [cytosol] + Phosphate [cytosol]. beta alanyl L alanine transport via ABC system periplasm, encoded by (dppA-I or dppA-II or dppA-III) and dppB and dppC and dppD and dppF.
- ATP [cytosol] + L_Carnosine [periplasm] + H2O [cytosol] -> ADP [cytosol] + L_Carnosine [cytosol] + H [cytosol] + Phosphate [cytosol]. Carnosine transport via ABC system periplasm, encoded by (dppA-I or dppA-II or dppA-III) and dppB and dppC and dppD and dppF.
- ATP [cytosol] + Choline_sulfate [periplasm] + H2O [cytosol] -> ADP [cytosol] + Choline_sulfate [cytosol] + H [cytosol] + Phosphate [cytosol]. Choline sulfate ABC transporter, encoded by (PP_0075 and PP_0076) or (yehX and (yehW or PP_0871) and PP_0870).
- D_Arginine [periplasm] + ATP [cytosol] + H2O [cytosol] -> ADP [cytosol] + D_Arginine [cytosol] + H [cytosol] + Phosphate [cytosol]. D arginine transport via ABC system periplasm, no gene assigned.
- D_Asparagine [periplasm] + ATP [cytosol] + H2O [cytosol] -> ADP [cytosol] + D_Asparagine [cytosol] + H [cytosol] + Phosphate [cytosol]. D asparagine transport via ABC system periplasm, no gene assigned.
- ATP [cytosol] + 1 4 Diguanidinobutane [periplasm] + H2O [cytosol] -> ADP [cytosol] + 1 4 Diguanidinobutane [cytosol] + H [cytosol] + Phosphate [cytosol]. 1 4 Diguanidinobutane transport via ABC system periplasm, no gene assigned.
- ATP [cytosol] + H2O [cytosol] + D_Leucine [periplasm] -> ADP [cytosol] + H [cytosol] + D_Leucine [cytosol] + Phosphate [cytosol]. D leucine transport via ABC system periplasm, no gene assigned.
- ATP [cytosol] + H2O [cytosol] + D_Lysine [periplasm] -> ADP [cytosol] + H [cytosol] + D_Lysine [cytosol] + Phosphate [cytosol]. D lysine transport via ABC system periplasm, encoded by (PP_0280 and PP_0281 and artJ and aotP) or (hisP and hisM and hisQ and argT) or (PP_3593 and PP_3594 and PP_3595 and PP_3597).
- ATP [cytosol] + N N Dimethylglycine [periplasm] + H2O [cytosol] -> ADP [cytosol] + N N Dimethylglycine [cytosol] + H [cytosol] + Phosphate [cytosol]. Glycine betaine transport via ABC system periplasm, encoded by cbcV and cbcW and cbcX.
- ATP [cytosol] + Dimethyl_sulfone [periplasm] + H2O [cytosol] -> ADP [cytosol] + Dimethyl_sulfone [cytosol] + H [cytosol] + Phosphate [cytosol]. dimethyl sulfone transport via ABC system periplasm, encoded by (ssuA and ssuB and ssuC) or (tauA and tauB-II and tauC).
- ATP [cytosol] + H2O [cytosol] + D_Ornithine [periplasm] -> ADP [cytosol] + H [cytosol] + D_Ornithine [cytosol] + Phosphate [cytosol]. D Ornithine transport via ABC system periplasm, encoded by PP_0280 and PP_0281 and artJ and aotP.
- ATP [cytosol] + H2O [cytosol] + D_Proline [periplasm] -> ADP [cytosol] + H [cytosol] + Phosphate [cytosol] + D_Proline [cytosol]. D proline transport via ABC system periplasm, no gene assigned.
- ATP [cytosol] + H2O [cytosol] + D_Valine [periplasm] -> ADP [cytosol] + H [cytosol] + Phosphate [cytosol] + D_Valine [cytosol]. D valine transport via ABC system periplasm, encoded by livF-II and braF and braD and PP_4867 and braE.
- ATP [cytosol] + L_Ectoine [periplasm] + H2O [cytosol] -> ADP [cytosol] + L_Ectoine [cytosol] + H [cytosol] + Phosphate [cytosol]. L ectoine transport via ABC system periplasm, encoded by PP_4425 and PP_4428 and PP_4427 and PP_4426.
- ATP [cytosol] + L_glycinylglutamine [periplasm] + H2O [cytosol] -> ADP [cytosol] + L_glycinylglutamine [cytosol] + H [cytosol] + Phosphate [cytosol]. L Glycinylglutamine Gly Gln transport via ABC system periplasm, encoded by (dppA-I or dppA-II or dppA-III) and dppB and dppC and dppD and dppF.
- ATP [cytosol] + L_glycinylglutamate [periplasm] + H2O [cytosol] -> ADP [cytosol] + L_glycinylglutamate [cytosol] + H [cytosol] + Phosphate [cytosol]. L Glycinylglutamate Gly Glu transport via ABC system periplasm, encoded by (dppA-I or dppA-II or dppA-III) and dppB and dppC and dppD and dppF.
- ATP [cytosol] + Glycylglycine [periplasm] + H2O [cytosol] -> ADP [cytosol] + Glycylglycine [cytosol] + H [cytosol] + Phosphate [cytosol]. L Glycinilglycine Gly Gly transport via ABC system periplasm, encoded by (dppA-I or dppA-II or dppA-III) and dppB and dppC and dppD and dppF.
- ATP [cytosol] + L_Glycinylmethionine [periplasm] + H2O [cytosol] -> ADP [cytosol] + L_Glycinylmethionine [cytosol] + H [cytosol] + Phosphate [cytosol]. L Glycinylmethionine Gly Met transport via ABC system periplasm, encoded by (dppA-I or dppA-II or dppA-III) and dppB and dppC and dppD and dppF.
- ATP [cytosol] + GlycylL_phenylalanin [periplasm] + H2O [cytosol] -> ADP [cytosol] + GlycylL_phenylalanin [cytosol] + H [cytosol] + Phosphate [cytosol]. L Glycinilphenylalanin Gly Phe transport via ABC system periplasm, encoded by (dppA-I or dppA-II or dppA-III) and dppB and dppC and dppD and dppF.
- ATP [cytosol] + L_glycinylserine [periplasm] + H2O [cytosol] -> ADP [cytosol] + L_glycinylserine [cytosol] + H [cytosol] + Phosphate [cytosol]. L Glycinylserine Gly Ser transport via ABC system periplasm, encoded by (dppA-I or dppA-II or dppA-III) and dppB and dppC and dppD and dppF.
- ATP [cytosol] + Guanidinoacetate [periplasm] + H2O [cytosol] -> ADP [cytosol] + Guanidinoacetate [cytosol] + H [cytosol] + Phosphate [cytosol]. Guanidinoacetate transport via ABC system periplasm, no gene assigned.
- ATP [cytosol] + delta Guanidinovaleric acid [periplasm] + H2O [cytosol] -> ADP [cytosol] + delta Guanidinovaleric acid [cytosol] + H [cytosol] + Phosphate [cytosol]. Guanidinovaleric acid transport via ABC system periplasm, no gene assigned.
- ATP [cytosol] + H2O [cytosol] + L_Homocysteine [periplasm] -> ADP [cytosol] + H [cytosol] + L_Homocysteine [cytosol] + Phosphate [cytosol]. L hcys L transport via ABC system periplasm, no gene assigned.
- ATP [cytosol] + H2O [cytosol] + L_histidinylglycine [periplasm] -> ADP [cytosol] + H [cytosol] + L_histidinylglycine [cytosol] + Phosphate [cytosol]. L Histidinylglycine His Gly transport via ABC system periplasm, encoded by (dppA-I or dppA-II or dppA-III) and dppB and dppC and dppD and dppF.
- ATP [cytosol] + H2O [cytosol] + L_histidinylhistidine [periplasm] -> ADP [cytosol] + H [cytosol] + L_histidinylhistidine [cytosol] + Phosphate [cytosol]. L Histidinylhistidine His His transport via ABC system periplasm, encoded by (dppA-I or dppA-II or dppA-III) and dppB and dppC and dppD and dppF.
- ATP [cytosol] + H2O [cytosol] + leucyl_leucine [periplasm] -> ADP [cytosol] + H [cytosol] + leucyl_leucine [cytosol] + Phosphate [cytosol]. L leucylleucine leuleu transport via ABC system periplasm, encoded by (dppA-I or dppA-II or dppA-III) and dppB and dppC and dppD and dppF.
- ATP [cytosol] + H2O [cytosol] + D_Mannose [periplasm] -> ADP [cytosol] + H [cytosol] + D_Mannose [cytosol] + Phosphate [cytosol]. mannose transport via ABC transporter, no gene assigned.
- N_Carbamoylputrescine [periplasm] + ATP [cytosol] + H2O [cytosol] -> N_Carbamoylputrescine [cytosol] + ADP [cytosol] + H [cytosol] + Phosphate [cytosol]. Carbamoylputrescine transport via ABC system periplasm, no gene assigned.
- 2_Oxoarginine [periplasm] + ATP [cytosol] + H2O [cytosol] -> 2_Oxoarginine [cytosol] + ADP [cytosol] + H [cytosol] + Phosphate [cytosol]. oxo arginine transport via ABC system periplasm, no gene assigned.
- ATP [cytosol] + H2O [cytosol] + Phenylacetaldehyde [periplasm] -> ADP [cytosol] + H [cytosol] + Phenylacetaldehyde [cytosol] + Phosphate [cytosol]. Phenylacetaldehyde transport via ABC system periplasm, encoded by PP_3466 or (PP_2673 and PP_2676).
- ATP [cytosol] + H2O [cytosol] + Phenylethylalcohol [periplasm] -> ADP [cytosol] + H [cytosol] + Phenylethylalcohol [cytosol] + Phosphate [cytosol]. phenylethylethanol abc transporter, encoded by PP_2673 and PP_2676.
- ATP [cytosol] + H2O [cytosol] + Phenethylamine [periplasm] -> ADP [cytosol] + H [cytosol] + Phenethylamine [cytosol] + Phosphate [cytosol]. Phenyl ethylamine transport via ABC system periplasm, encoded by PP_3466.
- ATP [cytosol] + H2O [cytosol] + Diphosphate [periplasm] -> ADP [cytosol] + H [cytosol] + Phosphate [cytosol] + Diphosphate [cytosol]. phosphate transport via ABC system uptake periplasm, encoded by (PP_5327 and pstB-II and PP_5328 and PP_5329) or (pstA and pstB-I and pstC and pstS).
- ATP [cytosol] + H2O [cytosol] + Siroheme [periplasm] -> ADP [cytosol] + H [cytosol] + Phosphate [cytosol] + Siroheme [cytosol]. siroheme transport via ABC system periplasm to cytosol, encoded by PP_4689 and hmuV and PP_4688 and PP_4686.
- ATP [cytosol] + H2O [cytosol] + Urea [periplasm] -> ADP [cytosol] + H [cytosol] + Phosphate [cytosol] + Urea [cytosol]. Urea transport via ABC system periplasm, encoded by urtA and urtB and urtC and urtD and urtE.
- ATP [cytosol] + H2O [cytosol] + pentanesulfonate [periplasm] -> ADP [cytosol] + H [cytosol] + pentanesulfonate [cytosol] + Phosphate [cytosol]. pentanesulfonate transport via ABC system periplasm, encoded by (ssuA and ssuB and ssuC) or (tauA and tauB-II and tauC).

Genes: PP_3814, PP_3815, PP_3816, PP_3817, yveA, livF-I, livG, livM, livH, livK, dppA-I, dppA-II, dppA-III, dppB, dppC, dppD, dppF, PP_0075, PP_0076, yehX, yehW, PP_0871, PP_0870, PP_0280, PP_0281, artJ, aotP, hisP, hisM, hisQ, argT, PP_3593, PP_3594, PP_3595, PP_3597, cbcV, cbcW, cbcX, ssuA, ssuB, ssuC, tauA, tauB-II, tauC, livF-II, braF, braD, PP_4867, braE, PP_4425, PP_4428, PP_4427, PP_4426, PP_3466, PP_2673, PP_2676, PP_5327, pstB-II, PP_5328, PP_5329, pstA, pstB-I, pstC, pstS, PP_4689, hmuV, PP_4688, PP_4686, urtA, urtB, urtC, urtD, urtE